agita_genomic (mishakula-group/Dechloromonas_agitata_GSM): fatty acid alpha-oxidation I
Organism: an organism or community that the file does not name
3 reactions and 2 genes.
The model file names no subsystems; reactions are grouped by the subsystem or pathway that their identifiers have in BiGG, VMH, KEGG or MetaCyc, so a group may be only a fragment of its pathway.

1. aldehyde dehydrogenase [NAD(P)+] (agitata_ALDD10_agitata_c), EC 1.2.1.5
   Decanal0 [agitata_c] + H2O0 [agitata_c] + NAD0 [agitata_c] + 0.01 agitata_ALDD10_agitata_c upper bound [fraction_reaction] ⇌ Decanoate0 [agitata_c] + 2 H+0 [agitata_c] + NADH0 [agitata_c] + 0.01 agitata_ALDD10_agitata_c lower bound [fraction_reaction]
   Genes: agitata_NZ_KI912532_1_1338042_1336594 or agitata_NZ_KI912532_1_1972421_1970919

2. aldehyde dehydrogenase [NAD(P)+] (agitata_rxn09958_agitata_c0_agitata_c), EC 1.2.1.5
   Dodecanal0 [agitata_c] + H2O0 [agitata_c] + NAD0 [agitata_c] + 0.01 agitata_rxn09958_agitata_c0_agitata_c upper bound [fraction_reaction] ⇌ ddca0 [agitata_c] + 2 H+0 [agitata_c] + NADH0 [agitata_c] + 0.01 agitata_rxn09958_agitata_c0_agitata_c lower bound [fraction_reaction]
   Genes: agitata_NZ_KI912532_1_1338042_1336594 or agitata_NZ_KI912532_1_1972421_1970919

3. aldehyde dehydrogenase [NAD(P)+] (agitata_rxn09960_agitata_c0_agitata_c), EC 1.2.1.5
   H2O0 [agitata_c] + NAD0 [agitata_c] + tetradecanal0 [agitata_c] + 0.01 agitata_rxn09960_agitata_c0_agitata_c upper bound [fraction_reaction] ⇌ Myristic acid0 [agitata_c] + 2 H+0 [agitata_c] + NADH0 [agitata_c] + 0.01 agitata_rxn09960_agitata_c0_agitata_c lower bound [fraction_reaction]
   Genes: agitata_NZ_KI912532_1_1338042_1336594 or agitata_NZ_KI912532_1_1972421_1970919